Reactions with no subsystem in Achromobacter xylosoxidans
Subsystem of Achromobacter xylosoxidans GCA_001558915.2 (cristalzucsd/Achromobacter_xylosoxidans), a genome-scale metabolic model of Achromobacter xylosoxidans. It holds 19 reactions and 9 genes.

1. Superoxide dismutase, EC 1.15.1.1
   2 H+ + 2 Superoxide anion -> O2 + Hydrogen peroxide  (periplasm)
   Genes: G_AMG46425__46__1 [AMG46425.1] or G_AMG46425__46__1 [AMG46425.1] or G_AMG46139__46__1 [AMG46139.1] or G_AMG44907__46__1 [AMG44907.1]
   Rhea 20696, 20699; KEGG R00275; MetaNetX MNXR104498

2. DsbC:glutathione thiotransferase
   Protein disulfide isomerase II (oxidized) + 2 Reduced glutathione -> Protein disulfide isomerase II (reduced) + Oxidized glutathione  (periplasm)
   Genes: G_AMG43947__46__1 [AMG43947.1]
   MetaNetX MNXR97793

3. NADH peroxidase, EC 1.11.1.1
   H+ + Hydrogen peroxide + NADH -> NAD+ + 2 H2O  (cytoplasm)
   Genes: G_AMG45203__46__1 [AMG45203.1]
   Rhea 18510, 18511; KEGG R00090; MetaNetX MNXR101879

4. Aminopeptidase
   H2O + L alanylglycine <-> L-Alanine + Glycine  (cytoplasm)

5. E. coli biomass objective function (iML1515) - core - with 75.37 GAM estimate
   0.000714625 10-Formyltetrahydrofolate [cytoplasm] + 0.000714625 Pyridoxal 5'-phosphate [cytoplasm] + 0.000492846 Two disacharide linked murein units, tripeptide crosslinked tetrapeptide (A2pm->D-ala) (middle of chain) [periplasm] + 0.192098 L-Threonine [cytoplasm] + 0.000714625 Reduced glutathione [cytoplasm] + 0.000714625 Thiamine diphosphate [cytoplasm] + 0.000255337 Nickel [cytoplasm] + 0.000546247 Manganese [cytoplasm] + 2.24322e-05 Molybdopterin guanine dinucleotide [cytoplasm] + 0.000714625 Siroheme [cytoplasm] + 0.279582 L-Serine [cytoplasm] + 0.176177 CTP [cytoplasm] + 0.000894083 Acetyl-CoA [cytoplasm] + 0.237993 L-Arginine [cytoplasm] + 0.315858 L-Aspartate [cytoplasm] + 0.00109567 Two linked disacharide tripeptide murein units (uncrosslinked, middle of chain) [periplasm] + 0.000714625 5-Methyltetrahydrofolate [cytoplasm] + 0.00586762 NAD+ [cytoplasm] + 0.00685773 Magnesium [cytoplasm] + 0.438244 L-Methionine [cytoplasm] + 0.010287 Ammonium [cytoplasm] + 0.000714625 Chorismate [cytoplasm] + 0.000269566 Zinc [cytoplasm] + 0.000714625 Ubiquinol-8 [cytoplasm] + 0.550902 L-Tyrosine [cytoplasm] + 0.0116256 L-Cysteine [cytoplasm] + 0.000714625 S-Adenosyl-L-methionine [cytoplasm] + 0.280834 L-Tryptophan [cytoplasm] + 0.111063 L-Lysine [cytoplasm] + 75.4606 ATP [cytoplasm] + 0.000714625 5,6,7,8-Tetrahydrofolate [cytoplasm] + 0.0197853 DTTP [cytoplasm] + 0.126409 Phosphatidylethanolamine (dihexadecanoyl, n-C16:0) [periplasm] + 0.0303372 Phosphatidylglycerol (dihexadecanoyl, n-C16:0) [periplasm] + 0.302691 Glycogen [cytoplasm] + 0.0417704 DCTP [cytoplasm] + 0.00842653 Cardiolipin (tetrahexadecanoyl, n-C16:0) [periplasm] + 0.000282021 Cardiolipin (tetraoctadec-11-enoyl, n-C18:1) [periplasm] + 0.00423127 Phosphatidylethanolamine (dioctadec-11-enoyl, n-C18:1) [periplasm] + 1.97629e-05 Co2+ [cytoplasm] + 0.0834495 UTP [cytoplasm] + 0.154303 Potassium [cytoplasm] + 0.00530832 Fe2+ [cytoplasm] + 0.0197611 DATP [cytoplasm] + 0.00143246 NADP+ [cytoplasm] + 0.169985 L-Glutamate [cytoplasm] + 0.385286 L-Isoleucine [cytoplasm] + 0.000714625 Heme O [cytoplasm] + 0.00438347 Two linked disacharide tetrapeptide murein units (uncrosslinked, middle of chain) [periplasm] + 0.0839953 L-Glutamine [cytoplasm] + 0.00101551 Phosphatidylglycerol (dioctadec-11-enoyl, n-C18:1) [periplasm] + 0.00617235 Iron (Fe3+) [cytoplasm] + 2.24322e-05 Molybdopterin cytosine dinucleotide [cytoplasm] + 0.166992 L-Alanine [cytoplasm] + 0.537977 L-Phenylalanine [cytoplasm] + 0.000714625 5,10-Methylenetetrahydrofolate [cytoplasm] + 0.000560476 Copper [cytoplasm] + 0.000176253 Undecaprenyl diphosphate [cytoplasm] + 0.0152015 KDO(2)-lipid IV(A) [extracellular] + 70.457 H2O [cytoplasm] + 0.00411464 Calcium [cytoplasm] + 0.0813022 Glycine [cytoplasm] + 9.93425e-05 Malonyl CoA [cytoplasm] + 0.00443805 Two disacharide linked murein units, tetrapeptide corsslinked tetrapeptide (A2pm->D-ala) (middle of chain) [periplasm] + 0.00411464 Chloride [cytoplasm] + 0.00802618 Phosphatidylethanolamine (dihexadec-9enoyl, n-C16:1) [periplasm] + 0.00822014 L-Histidine [cytoplasm] + 2.05534e-05 [2Fe-2S] iron-sulfur cluster [cytoplasm] + 0.000714625 Riboflavin [cytoplasm] + 0.00192628 Phosphatidylglycerol (dihexadec-9-enoyl, n-C16:1) [periplasm] + 0.00342926 Sulfate [cytoplasm] + 0.106617 Putrescine [cytoplasm] + 0.17603 GTP [cytoplasm] + 6.4092e-06 Biotin [cytoplasm] + 0.000714625 Protoheme [cytoplasm] + 0.00107354 NADPH [cytoplasm] + 0.241178 L-Valine [cytoplasm] + 0.319096 L-Proline [cytoplasm] + 5.53361e-06 Molybdate [cytoplasm] + 0.000205534 [4Fe-4S] iron-sulfur cluster [cytoplasm] + 0.000144207 NADH [cytoplasm] + 0.00184585 CoA [cytoplasm] + 0.192098 L-Asparagine [cytoplasm] + 0.315858 L-Leucine [cytoplasm] + 0.00054824 Three disacharide linked murein units (tetrapeptide crosslinked tetrapeptide (A2pm->D-ala) & tetrapeptide corsslinked tetrapeptide (A2pm->D-ala)) (middle of chain) [periplasm] + 0.0417354 DGTP [cytoplasm] + 0.000714625 FAD [cytoplasm] + 0.000314051 Succinyl-CoA [cytoplasm] + 0.000535079 Cardiolipin (tetrahexadec-9-enoyl, n-C16:1) [periplasm] -> 75.3772 H+ [cytoplasm] + 75.3772 ADP [cytoplasm] + 75.3741 Phosphate [cytoplasm] + 0.642056 Diphosphate [cytoplasm]

6. Aminopeptidase
   H2O + Ala Gln <-> L-Glutamine + L-Alanine  (cytoplasm)

7. Aminopeptidase
   H2O + Ala L glu L <-> L-Glutamate + L-Alanine  (cytoplasm)

8. Aminopeptidase
   H2O + Ala His <-> L-Alanine + L-Histidine  (cytoplasm)

9. Aminopeptidase
   H2O + Ala Leu <-> L-Alanine + L-Leucine  (cytoplasm)

10. Aminopeptidase
   H2O + Ala L Thr L <-> L-Threonine + L-Alanine  (cytoplasm)

11. Aminopeptidase
   H2O + Met L ala L <-> L-Methionine + L-Alanine  (cytoplasm)

12. E. coli biomass objective function (iML1515) - WT - with 75.37 GAM estimate
   0.000223 10-Formyltetrahydrofolate [cytoplasm] + 0.000223 Pyridoxal 5'-phosphate [cytoplasm] + 0.000605 Two disacharide linked murein units, tripeptide crosslinked tetrapeptide (A2pm->D-ala) (middle of chain) [periplasm] + 0.246506 L-Threonine [cytoplasm] + 0.000223 Adenosylcobalamin [cytoplasm] + 0.000223 Reduced glutathione [cytoplasm] + 0.000223 Thiamine diphosphate [cytoplasm] + 0.000307 Nickel [cytoplasm] + 0.000658 Manganese [cytoplasm] + 7e-06 Molybdopterin guanine dinucleotide [cytoplasm] + 0.000223 Siroheme [cytoplasm] + 0.209684 L-Serine [cytoplasm] + 0.129799 CTP [cytoplasm] + 0.000279 Acetyl-CoA [cytoplasm] + 0.28742 L-Arginine [cytoplasm] + 0.234232 L-Aspartate [cytoplasm] + 0.001345 Two linked disacharide tripeptide murein units (uncrosslinked, middle of chain) [periplasm] + 0.000223 5-Methyltetrahydrofolate [cytoplasm] + 0.001787 NAD+ [cytoplasm] + 0.008253 Magnesium [cytoplasm] + 0.149336 L-Methionine [cytoplasm] + 0.012379 Ammonium [cytoplasm] + 0.000223 Chorismate [cytoplasm] + 0.000324 Zinc [cytoplasm] + 0.000223 Ubiquinol-8 [cytoplasm] + 0.133993 L-Tyrosine [cytoplasm] + 0.088988 L-Cysteine [cytoplasm] + 0.000223 S-Adenosyl-L-methionine [cytoplasm] + 0.055234 L-Tryptophan [cytoplasm] + 0.333448 L-Lysine [cytoplasm] + 75.5522 ATP [cytoplasm] + 0.000223 5,6,7,8-Tetrahydrofolate [cytoplasm] + 0.024805 DTTP [cytoplasm] + 0.044164 Phosphatidylethanolamine (dihexadecanoyl, n-C16:0) [periplasm] + 0.010599 Phosphatidylglycerol (dihexadecanoyl, n-C16:0) [periplasm] + 0.154187 Glycogen [cytoplasm] + 0.025612 DCTP [cytoplasm] + 0.002944 Cardiolipin (tetrahexadecanoyl, n-C16:0) [periplasm] + 0.00118 Cardiolipin (tetraoctadec-11-enoyl, n-C18:1) [periplasm] + 0.008151 Core oligosaccharide lipid A [extracellular] + 0.017704 Phosphatidylethanolamine (dioctadec-11-enoyl, n-C18:1) [periplasm] + 2.4e-05 Co2+ [cytoplasm] + 0.140101 UTP [cytoplasm] + 0.18569 Potassium [cytoplasm] + 0.006388 Fe2+ [cytoplasm] + 0.024805 DATP [cytoplasm] + 0.000112 NADP+ [cytoplasm] + 0.255712 L-Glutamate [cytoplasm] + 0.006744 Spermidine [cytoplasm] + 0.282306 L-Isoleucine [cytoplasm] + 0.000223 Heme O [cytoplasm] + 0.005381 Two linked disacharide tetrapeptide murein units (uncrosslinked, middle of chain) [periplasm] + 0.255712 L-Glutamine [cytoplasm] + 0.004249 Phosphatidylglycerol (dioctadec-11-enoyl, n-C18:1) [periplasm] + 0.007428 Iron (Fe3+) [cytoplasm] + 7e-06 Molybdopterin cytosine dinucleotide [cytoplasm] + 0.499149 L-Alanine [cytoplasm] + 0.180021 L-Phenylalanine [cytoplasm] + 0.000223 5,10-Methylenetetrahydrofolate [cytoplasm] + 0.000223 2-Demethylmenaquinol 8 [cytoplasm] + 0.000674 Copper [cytoplasm] + 3e-06 Lipoate (protein bound) [cytoplasm] + 5.5e-05 Undecaprenyl diphosphate [cytoplasm] + 70.0288 H2O [cytoplasm] + 0.004952 Calcium [cytoplasm] + 0.595297 Glycine [cytoplasm] + 3.1e-05 Malonyl CoA [cytoplasm] + 0.005448 Two disacharide linked murein units, tetrapeptide corsslinked tetrapeptide (A2pm->D-ala) (middle of chain) [periplasm] + 0.000223 Menaquinol 8 [cytoplasm] + 0.004952 Chloride [cytoplasm] + 0.03435 Phosphatidylethanolamine (dihexadec-9enoyl, n-C16:1) [periplasm] + 0.092056 L-Histidine [cytoplasm] + 2.5e-05 [2Fe-2S] iron-sulfur cluster [cytoplasm] + 0.000223 Riboflavin [cytoplasm] + 0.008244 Phosphatidylglycerol (dihexadec-9-enoyl, n-C16:1) [periplasm] + 0.004126 Sulfate [cytoplasm] + 0.03327 Putrescine [cytoplasm] + 0.209121 GTP [cytoplasm] + 2e-06 Biotin [cytoplasm] + 0.000223 Protoheme [cytoplasm] + 0.000335 NADPH [cytoplasm] + 0.411184 L-Valine [cytoplasm] + 0.214798 L-Proline [cytoplasm] + 7e-06 Molybdate [cytoplasm] + 0.000248 [4Fe-4S] iron-sulfur cluster [cytoplasm] + 4.5e-05 NADH [cytoplasm] + 0.000168 CoA [cytoplasm] + 0.234232 L-Asparagine [cytoplasm] + 0.437778 L-Leucine [cytoplasm] + 0.000223 Enterochelin [cytoplasm] + 0.000673 Three disacharide linked murein units (tetrapeptide crosslinked tetrapeptide (A2pm->D-ala) & tetrapeptide corsslinked tetrapeptide (A2pm->D-ala)) (middle of chain) [periplasm] + 0.025612 DGTP [cytoplasm] + 0.000223 FAD [cytoplasm] + 9.8e-05 Succinyl-CoA [cytoplasm] + 0.00229 Cardiolipin (tetrahexadec-9-enoyl, n-C16:1) [periplasm] -> 75.3772 H+ [cytoplasm] + 75.3772 ADP [cytoplasm] + 75.3732 Phosphate [cytoplasm] + 0.749831 Diphosphate [cytoplasm]

13. Aminopeptidase
   H2O + Gly Met <-> L-Methionine + Glycine  (cytoplasm)

14. Aminopeptidase
   H2O + Gly Gln <-> L-Glutamine + Glycine  (cytoplasm)

15. DsbD reductase
   Fused thiol:disulfide interchange protein (oxidized) + Reduced thioredoxin -> Fused thiol:disulfide interchange protein (reduced) + Oxidized thioredoxin  (cytoplasm)
   Genes: G_AMG45447__46__1 [AMG45447.1] and G_AMG44335__46__2 [AMG44335.2]
   MetaNetX MNXR97794

16. Glutaredoxin reductase, EC 1.8.4.2
   2 Reduced glutathione + Glutaredoxin (oxidized) -> Glutaredoxin (reduced) + Oxidized glutathione  (cytoplasm)
   Genes: G_AMG44335__46__2 [AMG44335.2]
   MetaNetX MNXR100431

17. DsbG:glutathione thiotransferase
   Periplasmic disulfide isomerase/thiol-disulphide oxidase (oxidized) + 2 Reduced glutathione -> Oxidized glutathione + Periplasmic disulfide isomerase/thiol-disulphide oxidase (reduced)  (periplasm)
   Genes: G_AMG45027__46__1 [AMG45027.1]
   MetaNetX MNXR97795

18. Pyruvate oximation
   Pyruvate + H+ + Hydroxylamine -> H2O + Pyruvic oxime  (periplasm)
   Genes: none (spontaneous)

19. Pyruvic oxime dioxygenase
   O2 + Pyruvic oxime -> Pyruvate + 2 H+ + Nitrite  (periplasm)
   Genes: G_AMG47191__46__1 [AMG47191.1]